Gut microbiome atlas model msp_0977: Valine, leucine and isoleucine degradation
Organism: Flavonifractor sp. 2789STDY5834895 & sp. 2789STDY5834937 /  [Clostridium] sp. 2789STDY5608878 (metagenomic species pangenome msp_0977)
4 reactions.
The model file names no subsystems; reactions are grouped by the subsystem or pathway that their identifiers have in BiGG, VMH, KEGG or MetaCyc, so a group may be only a fragment of its pathway.

1. L-Leucine:2-oxoglutarate aminotransferase (rxn00806), EC 2.6.1.42, 2.6.1.6, 2.6.1.67
   2-Oxoglutarate + L-Leucine <-> L-Glutamate + 4MOP  (cytosol)

2. L-Valine:2-oxoglutarate aminotransferase (rxn00903), EC 2.6.1.42, 2.6.1.6
   2-Oxoglutarate + L-Valine <-> L-Glutamate + 3-Methyl-2-oxobutanoate  (cytosol)

3. L-Isoleucine:2-oxoglutarate aminotransferase (rxn01575), EC 2.6.1.42
   2-Oxoglutarate + L-Isoleucine <-> L-Glutamate + 3MOP  (cytosol)

4. (S)-Methylmalonate semialdehyde:NAD+ oxidoreductase (rxn02729), EC 1.2.1.3
   H2O + NAD + 3-Oxo-2-methylpropanoate -> NADH + 2 H+ + Methylmalonate  (cytosol)